A KEGG organism pathway
Organism: Achromobacter spanius (Prokaryotes > Bacteria > Betaproteobacteria > Achromobacter)
Projected from a reference pathway through KEGG orthologs, so not all of it need apply to this organism.

Reaction sequence 1:
1. ADP => dADP. dADP + Thioredoxin disulfide + H2O <=> Thioredoxin + ADP (R02017, EC 1.17.4.1). Catalysed by ribonucleoside-diphosphate reductase alpha chain: CVS48_03115; ribonucleoside-diphosphate reductase beta chain: CVS48_03120.
2. dADP <=> dATP. ATP + dADP <=> ADP + dATP (R01137, EC 2.7.4.6). Catalysed by nucleoside-diphosphate kinase: CVS48_14680.
3. New starting compound: GDP => dGDP. dGDP + Thioredoxin disulfide + H2O <=> GDP + Thioredoxin (R02019, EC 1.17.4.1). Catalysed by ribonucleoside-diphosphate reductase alpha chain: CVS48_03115; ribonucleoside-diphosphate reductase beta chain: CVS48_03120.
4. dGDP <=> dGTP. ATP + dGDP <=> ADP + dGTP (R01857, EC 2.7.4.6). Catalysed by nucleoside-diphosphate kinase: CVS48_14680.
5. New starting compound: CDP => dCDP. dCDP + Thioredoxin disulfide + H2O <=> Thioredoxin + CDP (R02024, EC 1.17.4.1). Catalysed by ribonucleoside-diphosphate reductase alpha chain: CVS48_03115; ribonucleoside-diphosphate reductase beta chain: CVS48_03120.
6. dCDP <=> dCTP. ATP + dCDP <=> ADP + dCTP (R02326, EC 2.7.4.6). Catalysed by nucleoside-diphosphate kinase: CVS48_14680.
7. New starting compound: UDP <=> dUDP. dUDP + Thioredoxin disulfide + H2O <=> Thioredoxin + UDP (R02018, EC 1.17.4.1). Catalysed by ribonucleoside-diphosphate reductase alpha chain: CVS48_03115; ribonucleoside-diphosphate reductase beta chain: CVS48_03120.
8. dUDP <=> dUTP. ATP + dUDP <=> ADP + dUTP (R02331, EC 2.7.4.6). Catalysed by nucleoside-diphosphate kinase: CVS48_14680.

Reaction sequence 2:
1. IMP => Xanthosine 5'-phosphate. IMP + NAD+ + H2O <=> Xanthosine 5'-phosphate + NADH + H+ (R01130, EC 1.1.1.205). Catalysed by IMP dehydrogenase: CVS48_20935.
2. Xanthosine 5'-phosphate => GMP. ATP + Xanthosine 5'-phosphate + Ammonia <=> AMP + Diphosphate + GMP (R01230, EC 6.3.5.2). Catalysed by GMP synthase (glutamine-hydrolysing): CVS48_17225, guaA (CVS48_20930). Alternatively: ATP + Xanthosine 5'-phosphate + L-Glutamine + H2O <=> AMP + Diphosphate + GMP + L-Glutamate (R01231, EC 6.3.5.2). Catalysed by GMP synthase (glutamine-hydrolysing): CVS48_17225, guaA.
3. GMP <=> GDP. ATP + GMP <=> ADP + GDP (R00332, EC 2.7.4.8). Catalysed by guanylate kinase: CVS48_19570.
4. GDP <=> GTP. ATP + GDP <=> ADP + GTP (R00330, EC 2.7.4.6). Catalysed by nucleoside-diphosphate kinase: CVS48_14680.

Reaction sequence 3:
1. UMP <=> UDP. ATP + UMP <=> ADP + UDP (R00158, EC 2.7.4.22). Catalysed by uridylate kinase: CVS48_17130.
2. UDP <=> UTP. ATP + UDP <=> ADP + UTP (R00156, EC 2.7.4.6). Catalysed by nucleoside-diphosphate kinase: CVS48_14680.
3. UTP => CTP. ATP + UTP + Ammonia <=> ADP + Orthophosphate + CTP (R00571, EC 6.3.4.2). Catalysed by CTP synthase: pyrG (CVS48_28005). Alternatively: ATP + UTP + L-Glutamine + H2O <=> ADP + Orthophosphate + CTP + L-Glutamate (R00573, EC 6.3.4.2). Catalysed by CTP synthase: pyrG.
4. CTP <=> CDP. ATP + CDP <=> ADP + CTP (R00570, EC 2.7.4.6). Catalysed by nucleoside-diphosphate kinase: CVS48_14680.

Reaction sequence 4 (genes listed for only part of it):
1. AMP => IMP. Reaction R00181. No gene is listed for this step.
2. IMP => Inosine. IMP + H2O <=> Inosine + Orthophosphate (R01126, EC 3.1.3.5). Catalysed by 5'-nucleotidase: CVS48_09335; 5'/3'-nucleotidase: CVS48_19820.
3. From the substrate of step 1: AMP => Adenosine. AMP + H2O <=> Adenosine + Orthophosphate (R00183, EC 3.1.3.5). Catalysed by 5'-nucleotidase: CVS48_09335; 5'/3'-nucleotidase: CVS48_19820.
4. Adenosine => Inosine. Adenosine + H2O <=> Inosine + Ammonia (R01560, EC 3.5.4.4). Catalysed by purine-nucleoside/S-methyl-5'-thioadenosine phosphorylase / adenosine deaminase: CVS48_27685.
5. Inosine <=> Hypoxanthine. Inosine + Orthophosphate <=> Hypoxanthine + alpha-D-Ribose 1-phosphate (R01863, EC 2.4.2.1). Catalysed by purine-nucleoside/S-methyl-5'-thioadenosine phosphorylase / adenosine deaminase: CVS48_27685.
6. Hypoxanthine => Xanthine. Hypoxanthine + NAD+ + H2O <=> Xanthine + NADH + H+ (R01768, EC 1.17.1.4). Catalysed by xanthine dehydrogenase YagR molybdenum-binding subunit: CVS48_25075; xanthine dehydrogenase YagS FAD-binding subunit: CVS48_25080; xanthine dehydrogenase YagT iron-sulfur-binding subunit: CVS48_25085.
7. Xanthine => Urate. Xanthine + NAD+ + H2O <=> Urate + NADH + H+ (R02103, EC 1.17.1.4). Catalysed by xanthine dehydrogenase YagR molybdenum-binding subunit: CVS48_25075; xanthine dehydrogenase YagS FAD-binding subunit: CVS48_25080; xanthine dehydrogenase YagT iron-sulfur-binding subunit: CVS48_25085.

Reaction sequence 5:
1. IMP => N6-(1,2-Dicarboxyethyl)-AMP. GTP + IMP + L-Aspartate <=> GDP + Orthophosphate + N6-(1,2-Dicarboxyethyl)-AMP (R01135, EC 6.3.4.4). Catalysed by adenylosuccinate synthase: CVS48_14750.
2. N6-(1,2-Dicarboxyethyl)-AMP => AMP. N6-(1,2-Dicarboxyethyl)-AMP <=> Fumarate + AMP (R01083, EC 4.3.2.2). Catalysed by adenylosuccinate lyase: purB (CVS48_11635), CVS48_26590.
3. AMP <=> ADP. ATP + AMP <=> 2 ADP (R00127, EC 2.7.4.3). Catalysed by adenylate kinase: CVS48_22480.
4. ADP <=> ATP. ATP + NDP <=> ADP + Nucleoside triphosphate (R00331, EC 2.7.4.6). Catalysed by nucleoside-diphosphate kinase: CVS48_14680.

Reaction sequence 6 (genes listed for only part of it):
1. UDP <=> dUDP. Reaction R02018 (CVS48_03115, CVS48_03120), as in step 7 of reaction sequence 1.
2. dUDP <=> dUTP. Reaction R02331 (CVS48_14680), as in step 8 of reaction sequence 1.
3. dUTP => dUMP. Reaction R02100. No gene is listed for this step.
4. dUMP => dTMP. dUMP + 5,10-Methylenetetrahydrofolate <=> Dihydrofolate + dTMP (R02101, EC 2.1.1.45). Catalysed by thymidylate synthase: CVS48_10660.
5. dTMP => dTDP. ATP + dTMP <=> ADP + dTDP (R02094, EC 2.7.4.9). Catalysed by dTMP kinase: CVS48_17295.
6. dTDP <=> dTTP. ATP + dTDP <=> ADP + dTTP (R02093, EC 2.7.4.6). Catalysed by nucleoside-diphosphate kinase: CVS48_14680.

Reaction sequence 7 (genes listed for only part of it):
1. GMP => Guanosine. GMP + H2O <=> Guanosine + Orthophosphate (R01227, EC 3.1.3.5). Catalysed by 5'-nucleotidase: CVS48_09335; 5'/3'-nucleotidase: CVS48_19820.
2. Guanosine <=> Guanine. Guanosine + Orthophosphate <=> Guanine + alpha-D-Ribose 1-phosphate (R02147, EC 2.4.2.1). Catalysed by purine-nucleoside/S-methyl-5'-thioadenosine phosphorylase / adenosine deaminase: CVS48_27685.
3. Guanine => Xanthine. Reaction R01676. No gene is listed for this step.
4. Xanthine => Urate. Reaction R02103 (CVS48_25075, CVS48_25080, CVS48_25085), as in step 7 of reaction sequence 4.

Further reactions:
* AMP => Adenine. AMP + H2O <=> Adenine + D-Ribose 5-phosphate (R00182, EC 3.2.2.4). Catalysed by AMP nucleosidase: CVS48_19535.
* Adenine <=> AMP. AMP + Diphosphate <=> Adenine + 5-Phospho-alpha-D-ribose 1-diphosphate (R00190, EC 2.4.2.7). Catalysed by adenine phosphoribosyltransferase: CVS48_07815.
* Adenine => Hypoxanthine. Adenine + H2O <=> Hypoxanthine + Ammonia (R01244, EC 3.5.4.2). Catalysed by adenine deaminase: CVS48_22890.
* dGTP => Deoxyguanosine. dGTP + H2O <=> Deoxyguanosine + Triphosphate (R01856, EC 3.1.5.1). Catalysed by dGTPase: CVS48_06770.
* dGMP => Deoxyguanosine. dGMP + H2O <=> Deoxyguanosine + Orthophosphate (R01968, EC 3.1.3.5). Catalysed by 5'-nucleotidase: CVS48_09335; 5'/3'-nucleotidase: CVS48_19820.
* dGMP <=> dGDP. ATP + dGMP <=> ADP + dGDP (R02090, EC 2.7.4.8). Catalysed by guanylate kinase: CVS48_19570.
* Cytosine => Uracil. Cytosine + H2O <=> Uracil + Ammonia (R00974, EC 3.5.4.1). Catalysed by cytosine/creatinine deaminase: CVS48_05830.
* Uracil => UMP. UMP + Diphosphate <=> Uracil + 5-Phospho-alpha-D-ribose 1-diphosphate (R00966, EC 2.4.2.9). Catalysed by uracil phosphoribosyltransferase: CVS48_13025.
* UMP => Uridine. UMP + H2O <=> Uridine + Orthophosphate (R00963, EC 3.1.3.5). Catalysed by 5'-nucleotidase: CVS48_09335; 5'/3'-nucleotidase: CVS48_19820.
* CMP => Cytidine. CMP + H2O <=> Cytidine + Orthophosphate (R00511, EC 3.1.3.5). Catalysed by 5'-nucleotidase: CVS48_09335; 5'/3'-nucleotidase: CVS48_19820.
* CMP <=> CDP. ATP + CMP <=> ADP + CDP (R00512, EC 2.7.4.25). Catalysed by CMP/dCMP kinase: CVS48_27500.
* dUMP => dUDP. ATP + dUMP <=> ADP + dUDP (R02098, EC 2.7.4.9). Catalysed by dTMP kinase: CVS48_17295.
* dUMP => Deoxyuridine. dUMP + H2O <=> Deoxyuridine + Orthophosphate (R02102, EC 3.1.3.5). Catalysed by 5'-nucleotidase: CVS48_09335; 5'/3'-nucleotidase: CVS48_19820.
* dCMP => Deoxycytidine. dCMP + H2O <=> Deoxycytidine + Orthophosphate (R01664, EC 3.1.3.5). Catalysed by 5'-nucleotidase: CVS48_09335; 5'/3'-nucleotidase: CVS48_19820.
* dCMP <=> dCDP. ATP + dCMP <=> ADP + dCDP (R01665, EC 2.7.4.25). Catalysed by CMP/dCMP kinase: CVS48_27500.
* dCTP => dUTP. dCTP + H2O <=> dUTP + Ammonia (R02325, EC 3.5.4.13). Catalysed by dCTP deaminase: CVS48_10535.
* dTMP => Thymidine. dTMP + H2O <=> Thymidine + Orthophosphate (R01569, EC 3.1.3.5). Catalysed by 5'-nucleotidase: CVS48_09335; 5'/3'-nucleotidase: CVS48_19820.
* dTTP => dTMP. dTTP + H2O <=> dTMP + Diphosphate (R11323, EC 3.6.1.-). Catalysed by nucleoside triphosphate pyrophosphatase: CVS48_14320.
* Adenosine <=> AMP. ATP + Adenosine <=> ADP + AMP (R00185, EC 2.7.1.20). Catalysed by adenosine kinase: CVS48_03165.
* Adenosine <=> Adenine. Adenosine + Orthophosphate <=> Adenine + alpha-D-Ribose 1-phosphate (R01561, EC 2.4.2.1). Catalysed by purine-nucleoside/S-methyl-5'-thioadenosine phosphorylase / adenosine deaminase: CVS48_27685.
* Xanthosine 5'-phosphate => Xanthosine. Xanthosine 5'-phosphate + H2O <=> Xanthosine + Orthophosphate (R02719, EC 3.1.3.5). Catalysed by 5'-nucleotidase: CVS48_09335; 5'/3'-nucleotidase: CVS48_19820.
* ATP => dATP. ATP + Formate <=> dATP + CO2 + H2O (R11634, EC 1.1.98.6). Catalysed by ribonucleoside-triphosphate reductase (formate): CVS48_17625.
* GTP => dGTP. GTP + Formate <=> dGTP + CO2 + H2O (R11633, EC 1.1.98.6). Catalysed by ribonucleoside-triphosphate reductase (formate): CVS48_17625.
* UTP => UMP. UTP + H2O <=> UMP + Diphosphate (R00662, EC 3.6.1.-). Catalysed by nucleoside triphosphate pyrophosphatase: CVS48_14320; UTP pyrophosphatase: CVS48_17095.
* UTP => dUTP. UTP + Formate <=> dUTP + CO2 + H2O (R11635, EC 1.1.98.6). Catalysed by ribonucleoside-triphosphate reductase (formate): CVS48_17625.
* CTP => CMP. CTP + H2O <=> CMP + Diphosphate (R00515, EC 3.6.1.-). Catalysed by nucleoside triphosphate pyrophosphatase: CVS48_14320.
* CTP => dCTP. CTP + Formate <=> dCTP + CO2 + H2O (R11636, EC 1.1.98.6). Catalysed by ribonucleoside-triphosphate reductase (formate): CVS48_17625.
* XTP => Xanthosine 5'-phosphate. XTP + H2O <=> Xanthosine 5'-phosphate + Diphosphate (R02720, EC 3.6.1.66). Catalysed by XTP/dITP diphosphohydrolase: rdgB (CVS48_19490).
* dIDP <=> dITP. ATP + dIDP <=> ADP + dITP (R03530, EC 2.7.4.6). Catalysed by nucleoside-diphosphate kinase: CVS48_14680.
* dITP => 2'-Deoxyinosine 5'-phosphate. dITP + H2O <=> 2'-Deoxyinosine 5'-phosphate + Diphosphate (R03531, EC 3.6.1.66). Catalysed by XTP/dITP diphosphohydrolase: rdgB.
* 2'-Deoxyinosine 5'-phosphate => Deoxyinosine. 2'-Deoxyinosine 5'-phosphate + H2O <=> Deoxyinosine + Orthophosphate (R12958, EC 3.1.3.5). Catalysed by 5'-nucleotidase: CVS48_09335; 5'/3'-nucleotidase: CVS48_19820.
* IDP <=> ITP. ATP + IDP <=> ADP + ITP (R00722, EC 2.7.4.6). Catalysed by nucleoside-diphosphate kinase: CVS48_14680.
* dAMP <=> dADP. ATP + dAMP <=> ADP + dADP (R01547, EC 2.7.4.3). Catalysed by adenylate kinase: CVS48_22480.
* dAMP => Deoxyadenosine. dAMP + H2O <=> Deoxyadenosine + Orthophosphate (R02088, EC 3.1.3.5). Catalysed by 5'-nucleotidase: CVS48_09335; 5'/3'-nucleotidase: CVS48_19820.

Name of this pathway: Nucleotide metabolism - Achromobacter spanius
KEGG pathway asw01232
Class: Pathway map

Modules complete in this genome:
* Adenine ribonucleotide biosynthesis, IMP => ADP,ATP (M00049)
* Guanine ribonucleotide biosynthesis, IMP => GDP,GTP (M00050)
* Pyrimidine ribonucleotide biosynthesis, UMP => UDP/UTP,CDP/CTP (M00052)
* Deoxyribonucleotide biosynthesis, ADP/GDP/CDP/UDP => dATP/dGTP/dCTP/dUTP (M00053)
* Adenine ribonucleotide degradation, AMP => Urate (M00958)
